# Cardiolipin Biosynthesis CL(22:5(4Z,7Z,10Z,13Z,16Z)/18:1(9Z)/22:6(4Z,7Z,10Z,13Z,16Z,19Z)/18:1(9Z)) (SMP0072349, PW073365)

Organism: Mus musculus
Category: Metabolic

## Summary
Cardiolipin (CL) is an important component of the inner mitochondrial membrane where it constitutes about 20% of the total lipid composition. It is essential for the optimal function of numerous enzymes that are involved in mitochondrial energy metabolism (Wikipedia). Cardiolipin biosynthesis occurs mainly in the mitochondria, but there also exists an alternative synthesis route for CDP-diacylglycerol that takes place in the endoplasmic reticulum. This second route may supplement this pathway. All membrane-localized enzymes are coloured dark green in the image. First, dihydroxyacetone phosphate (or glycerone phosphate) from glycolysis is used by the cytosolic enzyme glycerol-3-phosphate dehydrogenase [NAD(+)] to synthesize sn-glycerol 3-phosphate. Second, the mitochondrial outer membrane enzyme glycerol-3-phosphate acyltransferase esterifies an acyl-group to the sn-1 position of sn-glycerol 3-phosphate to form 1-acyl-sn-glycerol 3-phosphate (lysophosphatidic acid or LPA). Third, the enzyme 1-acyl-sn-glycerol-3-phosphate acyltransferase converts LPA into phosphatidic acid (PA or 1,2-diacyl-sn-glycerol 3-phosphate) by esterifying an acyl-group to the sn-2 position of the glycerol backbone. PA is then transferred to the inner mitochondrial membrane to continue cardiolipin synthesis. Fourth, magnesium-dependent phosphatidate cytidylyltransferase catalyzes the conversion of PA into CDP-diacylglycerol. Fifth, CDP-diacylglycerol--glycerol-3-phosphate 3-phosphatidyltransferase synthesizes phosphatidylglycerophosphate (PGP). Sixth, phosphatidylglycerophosphatase and protein-tyrosine phosphatase dephosphorylates PGP to form phosphatidylglycerol (PG). Last, cardiolipin synthase catalyzes the synthesis of cardiolipin by transferring a phosphatidyl group from a second CDP-diacylglycerol to PG. It requires a divalent metal cation cofactor.

## Reactions and transport
1. NADH + Dihydroxyacetone phosphate + Hydrogen Ion => NAD + Glycerol 3-phosphate; enzyme: Glycerol-3-phosphate dehydrogenase [NAD(+)], cytoplasmic (Gpd1)
2. Osbondoyl-CoA + Glycerol 3-phosphate => Coenzyme A + LPA(22:5(4Z,7Z,10Z,13Z,16Z)/0:0); enzyme: Glycerol-3-phosphate acyltransferase 1, mitochondrial (Gpam)
3. Oleoyl-CoA + LPA(22:5(4Z,7Z,10Z,13Z,16Z)/0:0) => Coenzyme A + PA(22:5(4Z,7Z,10Z,13Z,16Z)/18:1(9Z)); enzyme: 1-acyl-sn-glycerol-3-phosphate acyltransferase epsilon (Agpat5)
4. Transport: PA(22:5(4Z,7Z,10Z,13Z,16Z)/18:1(9Z)) [Mitochondrial Outer Membrane] => PA(22:5(4Z,7Z,10Z,13Z,16Z)/18:1(9Z)) [Mitochondrial Inner Membrane]
5. PA(22:5(4Z,7Z,10Z,13Z,16Z)/18:1(9Z)) + Cytidine triphosphate => CDP-DG(22:5(4Z,7Z,10Z,13Z,16Z)/18:1(9Z)) + Pyrophosphate; enzyme: Phosphatidate cytidylyltransferase 2 (Cds2); EC 2.7.7.41
6. CDP-DG(22:5(4Z,7Z,10Z,13Z,16Z)/18:1(9Z)) + Glycerol 3-phosphate => Cytidine monophosphate + PGP(22:5(4Z,7Z,10Z,13Z,16Z)/18:1(9Z)); enzyme: CDP-diacylglycerol--glycerol-3-phosphate 3-phosphatidyltransferase, mitochondrial (Pgs1); EC 2.7.8.5
7. Water + PGP(22:5(4Z,7Z,10Z,13Z,16Z)/18:1(9Z)) => PG(22:5(4Z,7Z,10Z,13Z,16Z)/18:1(9Z)) + Phosphate; enzyme: Phosphatidylglycerophosphatase and protein-tyrosine phosphatase 1 (Ptpmt1)
8. CDP-DG(22:6(4Z,7Z,10Z,13Z,16Z,19Z)/18:1(9Z)) + PG(22:5(4Z,7Z,10Z,13Z,16Z)/18:1(9Z)) => Cytidine monophosphate + CL(22:5(4Z,7Z,10Z,13Z,16Z)/18:1(9Z)/22:6(4Z,7Z,10Z,13Z,16Z,19Z)/18:1(9Z)); enzyme: Cardiolipin synthase (CMP-forming) (Crls1)

## Linked pathways
Glycolysis via Dihydroxyacetone phosphate

## Proteins
Glycerol-3-phosphate acyltransferase 1, mitochondrial (Gpam, Q61586); Phosphatidylglycerophosphatase and protein-tyrosine phosphatase 1 (Ptpmt1, Q66GT5); CDP-diacylglycerol--glycerol-3-phosphate 3-phosphatidyltransferase, mitochondrial (Pgs1, Q8BHF7); Phosphatidate cytidylyltransferase 2 (Cds2, Q99L43); 1-acyl-sn-glycerol-3-phosphate acyltransferase epsilon (Agpat5, Q9D1E8); Cardiolipin synthase (CMP-forming) (Crls1, Q80ZM8); Glycerol-3-phosphate dehydrogenase [NAD(+)], cytoplasmic (Gpd1, P13707)

## Metabolites
CDP-DG(22:5(4Z,7Z,10Z,13Z,16Z)/18:1(9Z)); CDP-DG(22:6(4Z,7Z,10Z,13Z,16Z,19Z)/18:1(9Z)); CL(22:5(4Z,7Z,10Z,13Z,16Z)/18:1(9Z)/22:6(4Z,7Z,10Z,13Z,16Z,19Z)/18:1(9Z)); Coenzyme A; Cytidine monophosphate; Cytidine triphosphate; Dihydroxyacetone phosphate; Glycerol 3-phosphate; Hydrogen Ion; LPA(22:5(4Z,7Z,10Z,13Z,16Z)/0:0); NAD; NADH; Oleoyl-CoA; Osbondoyl-CoA; PA(22:5(4Z,7Z,10Z,13Z,16Z)/18:1(9Z)); PG(22:5(4Z,7Z,10Z,13Z,16Z)/18:1(9Z)); PGP(22:5(4Z,7Z,10Z,13Z,16Z)/18:1(9Z)); Phosphate; Pyrophosphate; Water